One subsystem of KBase model GCF_000093085.1, a genome-scale metabolic model of [Bacillus] selenitireducens MLS10: 61 reactions and 50 genes.
The model file names no subsystems; reactions are grouped by the subsystem or pathway that their identifiers have in BiGG, VMH, KEGG or MetaCyc, so a group may be only a fragment of its pathway.

1. ATP:AMP phosphotransferase, EC 2.7.4.3
   ATP + AMP + H+ <=> 2 ADP  (cytosol)
   Genes: BSEL_RS00780

2. 1-(5-Phospho-D-ribosyl)-5-amino-4-imidazolecarboxylate carboxy-lyase, EC 4.1.1.21
   H+ + 5'-Phosphoribosyl-4-carboxy-5-aminoimidazole => CO2 + AIR  (cytosol)
   Genes: (BSEL_RS03620 and BSEL_RS03625) or BSEL_RS03625 or BSEL_RS03620

3. 2-(Formamido)-N1-(5-phosphoribosyl)acetamidine cyclo-ligase (ADP-forming), EC 6.3.3.1
   ATP + 5'-Phosphoribosylformylglycinamidine <=> ADP + Phosphate + H+ + AIR  (cytosol)
   Genes: BSEL_RS03660

4. 2'-Deoxyguanosine 5'-triphosphate:oxydized-thioredoxin 2'-oxidoreductase, EC 1.17.4.2
   GTP + trdrd => H2O + dGTP + trdox  (cytosol)
   Genes: BSEL_RS01625

5. dGTP triphosphohydrolase, EC 3.1.5.1
   H2O + dGTP <=> Deoxyguanosine + Triphosphate  (cytosol)
   Genes: BSEL_RS16260

6. ATP:deoxyguanosine 5'-phosphotransferase, EC 2.7.1.113
   ATP + Deoxyguanosine <=> ADP + H+ + dGMP  (cytosol)
   Genes: BSEL_RS10540 and BSEL_RS10545

7. 2'-Deoxyguanosine 5'-monophosphate phosphohydrolase, EC 3.1.3.5
   H2O + dGMP => Phosphate + Deoxyguanosine  (cytosol)
   Genes: BSEL_RS17005 and BSEL_RS05500

8. Deoxyguanosine:orthophosphate ribosyltransferase, EC 2.4.2.1, 2.4.2.4
   Phosphate + Deoxyguanosine <=> Guanine + deoxyribose-1-phosphate  (cytosol)
   Genes: BSEL_RS11185 and BSEL_RS11190 and BSEL_RS12215

9. guanosine:phosphate alpha-D-ribosyltransferase, EC 2.4.2.1, 2.4.2.15
   Phosphate + Guanosine <=> Guanine + Ribose 1-phosphate  (cytosol)
   Genes: BSEL_RS11185 and BSEL_RS11190 and BSEL_RS12215

10. GMP:diphosphate 5-phospho-alpha-D-ribosyltransferase, EC 2.4.2.22, 2.4.2.7, 2.4.2.8
   PRPP + Guanine => PPi + H+ + GMP  (cytosol)
   Genes: BSEL_RS14765 and BSEL_RS00350

11. Guanosine 5'-monophosphate phosphohydrolase, EC 3.1.3.5
   H2O + GMP => Phosphate + Guanosine  (cytosol)
   Genes: BSEL_RS17005 and BSEL_RS05500

12. Guanosine ribohydrolase, EC 3.2.2.1, 3.2.2.8
   H2O + Guanosine <=> D-Ribose + Guanine  (cytosol)
   Genes: BSEL_RS15815

13. Adenosine ribohydrolase, EC 3.2.2.1, 3.2.2.7, 3.2.2.8
   H2O + Adenosine <=> D-Ribose + Adenine  (cytosol)
   Genes: BSEL_RS15815

14. Xanthosine ribohydrolase, EC 3.2.2.1, 3.2.2.8
   H2O + Xanthosine <=> D-Ribose + XAN  (cytosol)
   Genes: BSEL_RS15815

15. Inosine ribohydrolase, EC 3.2.2.1, 3.2.2.2, 3.2.2.8
   H2O + Inosine <=> D-Ribose + HYXN  (cytosol)
   Genes: BSEL_RS15815

16. IMP:diphosphate phospho-D-ribosyltransferase, EC 2.4.2.8
   PRPP + HYXN => PPi + H+ + IMP  (cytosol)
   Genes: BSEL_RS14765 and BSEL_RS00350

17. IMP:L-aspartate ligase (GDP-forming), EC 6.3.4.4
   GTP + L-Aspartate + IMP => Phosphate + GDP + 2 H+ + Adenylosuccinate  (cytosol)
   Genes: BSEL_RS16725

18. N6-(1,2-dicarboxyethyl)AMP AMP-lyase (fumarate-forming), EC 4.3.2.2
   Adenylosuccinate <=> AMP + Fumarate  (cytosol)
   Genes: BSEL_RS03630

19. 1-(5'-Phosphoribosyl)-5-amino-4-(N-succinocarboxamide)-imidazole AMP-lyase, EC 4.3.2.2
   SAICAR <=> H+ + Fumarate + AICAR  (cytosol)
   Genes: BSEL_RS03630

20. 10-Formyltetrahydrofolate:5'-phosphoribosyl-5-amino-4-imidazolecarboxamide formyltransferase, EC 2.1.2.3
   10-Formyltetrahydrofolate + AICAR <=> Tetrahydrofolate + FAICAR  (cytosol)
   Genes: BSEL_RS03670

21. 10-Formyltetrahydrofolate:5'-phosphoribosylglycinamide formyltransferase, EC 2.1.2.2
   10-Formyltetrahydrofolate + GAR <=> H+ + Tetrahydrofolate + N-Formyl-GAR  (cytosol)
   Genes: BSEL_RS03665

22. 5'-Phosphoribosylformylglycinamide:L-glutamine amido-ligase (ADP-forming), EC 6.3.5.3
   H2O + ATP + L-Glutamine + N-Formyl-GAR => ADP + Phosphate + L-Glutamate + H+ + 5'-Phosphoribosylformylglycinamidine  (cytosol)
   Genes: BSEL_RS03650 and BSEL_RS03645 and BSEL_RS03640

23. IMP 1,2-hydrolase (decyclizing), EC 2.1.2.3, 3.5.4.10
   H2O + IMP <=> FAICAR  (cytosol)
   Genes: BSEL_RS03670

24. Inosine 5'-monophosphate phosphohydrolase, EC 3.1.3.5, 3.1.3.99
   H2O + IMP => Phosphate + Inosine  (cytosol)
   Genes: BSEL_RS17005 and BSEL_RS05500

25. inosine:phosphate alpha-D-ribosyltransferase, EC 2.4.2.1, 2.4.2.15
   Phosphate + Inosine <=> HYXN + Ribose 1-phosphate  (cytosol)
   Genes: BSEL_RS11185 and BSEL_RS11190 and BSEL_RS12215

26. hypoxanthine:NAD+ oxidoreductase, EC 1.17.1.4
   H2O + NAD + HYXN <=> NADH + H+ + XAN  (cytosol)
   Genes: BSEL_RS03075 or BSEL_RS03070 or BSEL_RS03080

27. xanthine:NAD+ oxidoreductase, EC 1.1.1.204, 1.17.1.4
   H2O + NAD + XAN => NADH + H+ + Urate  (cytosol)
   Genes: BSEL_RS03070 and BSEL_RS03080 and BSEL_RS03075

28. XMP:pyrophosphate phosphoribosyltransferase, EC 2.4.2.22, 2.4.2.8
   PRPP + XAN => PPi + H+ + XMP  (cytosol)
   Genes: BSEL_RS14765 and BSEL_RS00350

29. Xanthosine-5'-phosphate:L-glutamine amido-ligase (AMP-forming), EC 6.3.5.2
   H2O + ATP + L-Glutamine + XMP => PPi + AMP + L-Glutamate + 3 H+ + GMP  (cytosol)
   Genes: BSEL_RS03575

30. ATP:GMP phosphotransferase, EC 2.7.4.8
   ATP + H+ + GMP <=> ADP + GDP  (cytosol)
   Genes: BSEL_RS14350 and BSEL_RS08660

31. Xanthosine 5'-phosphate phosphohydrolase, EC 3.1.3.5
   H2O + XMP => Phosphate + Xanthosine  (cytosol)
   Genes: BSEL_RS17005 and BSEL_RS05500

32. Xanthosine:orthophosphate ribosyltransferase, EC 2.4.2.-, 2.4.2.1
   Phosphate + Xanthosine <=> XAN + Ribose 1-phosphate  (cytosol)
   Genes: BSEL_RS11185 and BSEL_RS11190 and BSEL_RS12215

33. Adenosine:phosphate alpha-D-ribosyltransferase, EC 2.4.2.1
   Phosphate + Adenosine <=> Adenine + Ribose 1-phosphate  (cytosol)
   Genes: BSEL_RS11185 and BSEL_RS11190 and BSEL_RS12215

34. Adenine aminohydrolase, EC 3.5.4.2
   H2O + H+ + Adenine => NH3 + HYXN  (cytosol)
   Genes: BSEL_RS03755 and BSEL_RS14250

35. Deoxyinosine:orthophosphate ribosyltransferase, EC 2.4.2.1, 2.4.2.4
   Phosphate + Deoxyinosine <=> HYXN + deoxyribose-1-phosphate  (cytosol)
   Genes: BSEL_RS11185 and BSEL_RS11190 and BSEL_RS12215

36. Deoxyadenosine:orthophosphate ribosyltransferase, EC 2.4.2.1
   Phosphate + Deoxyadenosine <=> Adenine + deoxyribose-1-phosphate  (cytosol)
   Genes: BSEL_RS11185 and BSEL_RS11190 and BSEL_RS12215

37. AMP:diphosphate phospho-D-ribosyltransferase, EC 2.4.2.7, 2.4.2.8
   PRPP + Adenine => PPi + AMP + H+  (cytosol)
   Genes: BSEL_RS12500

38. IMP:NAD+ oxidoreductase, EC 1.1.1.205
   H2O + NAD + IMP <=> NADH + H+ + XMP  (cytosol)
   Genes: BSEL_RS06645 and BSEL_RS03685

39. Guanine aminohydrolase, EC 3.5.4.3
   H2O + H+ + Guanine => NH3 + XAN  (cytosol)
   Genes: BSEL_RS03095

40. ATP:(d)GMP phosphotransferase, EC 2.7.4.12, 2.7.4.8
   ATP + H+ + dGMP <=> ADP + dGDP  (cytosol)
   Genes: BSEL_RS14350 and BSEL_RS08660

41. ATP:dGDP phosphotransferase, EC 2.7.4.6
   ATP + dGDP <=> ADP + dGTP  (cytosol)
   Genes: BSEL_RS10865

42. rxn04457
   5-Hydroxy-2-oxo-4-ureido-2,5-dihydro-1H-imidazole-5-carboxylate => CO2 + (R)-Allantoin  (cytosol)

43. 5-phosphoribosylamine:diphosphate phospho-alpha-D-ribosyltransferase (glutamate-amidating), EC 2.4.2.14
   H2O + L-Glutamine + PRPP => PPi + L-Glutamate + H+ + 5-Phosphoribosylamine  (cytosol)
   Genes: BSEL_RS03655

44. 5-Phospho-D-ribosylamine:glycine ligase (ADP-forming), EC 6.3.4.13
   ATP + Glycine + 5-Phosphoribosylamine => ADP + Phosphate + H+ + GAR  (cytosol)
   Genes: BSEL_RS03675

45. ATP:GDP phosphotransferase, EC 2.7.4.6
   ATP + GDP <=> ADP + GTP  (cytosol)
   Genes: BSEL_RS10865

46. Adenosine 5'-monophosphate phosphohydrolase, EC 3.1.3.5
   H2O + AMP => Phosphate + Adenosine  (cytosol)
   Genes: BSEL_RS17005 and BSEL_RS05500

47. 1-(5-Phosphoribosyl)-5-amino-4-carboxyimidazole:L-aspartate ligase (ADP-forming), EC 6.3.2.6
   ATP + L-Aspartate + 5'-Phosphoribosyl-4-carboxy-5-aminoimidazole => ADP + Phosphate + H+ + SAICAR  (cytosol)
   Genes: BSEL_RS03635

48. ATP:IDP phosphotransferase, EC 2.7.4.6
   ATP + IDP <=> ADP + ITP  (cytosol)
   Genes: BSEL_RS10865

49. ADPribose ribophosphohydrolase, EC 3.6.1.-, 3.6.1.13, 3.6.1.21
   H2O + ADPribose => AMP + 2 H+ + ribose-5-phosphate  (cytosol)
   Genes: BSEL_RS11210

50. 2'-Deoxyadenosine 5'-diphosphate:oxidized-thioredoxin 2'-oxidoreductase, EC 1.17.4.1
   ADP + trdrd => H2O + dADP + trdox  (cytosol)
   Genes: BSEL_RS01635 or BSEL_RS01640

51. ATP:dAMP phosphotransferase, EC 2.7.4.11, 2.7.4.3
   ATP + H+ + dAMP <=> ADP + dADP  (cytosol)
   Genes: BSEL_RS00780

52. ATP:dADP phosphotransferase, EC 2.7.4.6
   ATP + dADP <=> ADP + dATP  (cytosol)
   Genes: BSEL_RS10865

53. ATP:GTP 3'-diphosphotransferase, EC 2.7.6.5
   ATP + GTP <=> AMP + 2 H+ + Guanosine 5'-triphosphate,3'-diphosphate  (cytosol)
   Genes: BSEL_RS13125 and BSEL_RS08015

54. ATP diphosphate-lyase (cyclizing; 3',5'-cyclic-AMP-forming), EC 4.6.1.1
   ATP => PPi + H+ + cAMP  (cytosol)
   Genes: (BSEL_RS03480 and BSEL_RS08010) or (BSEL_RS03480 and BSEL_RS08010)

55. 2',3'-Cyclic AMP 3'-nucleotidohydrolase, EC 3.1.4.16
   H2O + 2',3'-Cyclic AMP => H+ + 3'-AMP  (cytosol)
   Genes: BSEL_RS16965 and BSEL_RS04240 and BSEL_RS04430

56. 2',3'-Cyclic GMP 3'-nucleotidohydrolase, EC 3.1.4.16
   H2O + 2',3'-Cyclic GMP => H+ + Gp  (cytosol)
   Genes: BSEL_RS16965 and BSEL_RS04240 and BSEL_RS04430

57. 2'-Deoxyguanosine 5'-diphosphate:oxidized-thioredoxin 2'-oxidoreductase, EC 1.17.4.1
   GDP + trdrd => H2O + dGDP + trdox  (cytosol)
   Genes: BSEL_RS01635 or BSEL_RS01640

58. ATP:carbamate phosphotransferase, EC 2.7.2.2
   ATP + CO2 + NH3 <=> ADP + 2 H+ + Carbamoylphosphate  (cytosol)
   Genes: BSEL_RS00920

59. 2'-Deoxyadenosine 5'-triphosphate:oxydized-thioredoxin 2'-oxidoreductase, EC 1.17.4.2
   ATP + trdrd => H2O + dATP + trdox  (cytosol)
   Genes: BSEL_RS01625

60. ATP:deoxyadenosine 5'-phosphotransferase, EC 2.7.1.76
   ATP + Deoxyadenosine <=> ADP + H+ + dAMP  (cytosol)
   Genes: BSEL_RS10540 and BSEL_RS10545

61. 2'-Deoxyadenosine 5'-monophosphate phosphohydrolase, EC 3.1.3.5
   H2O + dAMP => Phosphate + Deoxyadenosine  (cytosol)
   Genes: BSEL_RS17005 and BSEL_RS05500

Genes: BSEL_RS14765, BSEL_RS00350, BSEL_RS11185, BSEL_RS11190, BSEL_RS12215, BSEL_RS03630, BSEL_RS03075, BSEL_RS03070, BSEL_RS03080, BSEL_RS00780, BSEL_RS03755, BSEL_RS14250, BSEL_RS17005, BSEL_RS05500, BSEL_RS03620, BSEL_RS03625, BSEL_RS03575, BSEL_RS01625, BSEL_RS10540, BSEL_RS10545, BSEL_RS15815, BSEL_RS12500, BSEL_RS03655, BSEL_RS10865, BSEL_RS16725, BSEL_RS16260, BSEL_RS14350, BSEL_RS08660, BSEL_RS03635, BSEL_RS03670, BSEL_RS11210, BSEL_RS03675, BSEL_RS01635, BSEL_RS01640, BSEL_RS13125, BSEL_RS08015, BSEL_RS03480, BSEL_RS08010, BSEL_RS03660, BSEL_RS16965, BSEL_RS04240, BSEL_RS04430, BSEL_RS06645, BSEL_RS03685, BSEL_RS03650, BSEL_RS03645, BSEL_RS03640, BSEL_RS00920, BSEL_RS03095, BSEL_RS03665

Subsystem: Purine metabolism